iCN718 strain model 1096996.4: Oxidative phosphorylation
Organism: Acinetobacter baumannii strain 1096996.4
7 reactions and 30 genes.

1. NADH dehydrogenase (ubiquinone-8 ) (NADH5)
   H+ + NADH + Ubiquinone-8 -> NAD+ + Ubiquinol-8  (cytosol)
   Genes: (ABAYE3048 and ABAYE3049 and ABAYE3050 and ABAYE3051 and ABAYE3052 and ABAYE3053 and ABAYE3054 and ABAYE3055 and ABAYE3056 and ABAYE3057 and ABAYE3058 and ABAYE3059 and ABAYE3060) and (ABAYE0977 or ABAYE1736)

2. NADH dehydrogenase (menaquinone-8 & 0 protons) (NADH10)
   H+ + Menaquinone 8 + NADH -> Menaquinol 8 + NAD+  (cytosol)
   Genes: (ABAYE3048 and ABAYE3049 and ABAYE3050 and ABAYE3051 and ABAYE3052 and ABAYE3053 and ABAYE3054 and ABAYE3055 and ABAYE3056 and ABAYE3057 and ABAYE3058 and ABAYE3059 and ABAYE3060) and (ABAYE0977 or ABAYE1736)

3. NADH dehydrogenase (demethylmenaquinone-8 & 0 protons) (NADH9)
   2-Demethylmenaquinone 8 + H+ + NADH -> 2-Demethylmenaquinol 8 + NAD+  (cytosol)
   Genes: (ABAYE3048 and ABAYE3049 and ABAYE3050 and ABAYE3051 and ABAYE3052 and ABAYE3053 and ABAYE3054 and ABAYE3055 and ABAYE3056 and ABAYE3057 and ABAYE3058 and ABAYE3059 and ABAYE3060) and (ABAYE0977 or ABAYE1736)

4. Succinate dehyrdogenase (SUCD4)
   FADH2 + Ubiquinone-8 -> FAD + Ubiquinol-8  (cytosol)
   Genes: ABAYE0774 and ABAYE0775 and ABAYE0776 and sdhB [ABAYE0777]

5. Cytochrome oxidase bd (ubiquinol-8: 2 protons) (CYTBD)
   2 H+ [cytosol] + 0.5 O2 [cytosol] + Ubiquinol-8 [cytosol] -> H2O [cytosol] + 2 H+ [extracellular space] + Ubiquinone-8 [cytosol]
   Genes: ABAYE1385 and ABAYE1386 and ABAYE1387 and ABAYE1388 and ABAYE1389 and ((ABAYE1636 and ABAYE1637) or (ABAYE2219 and ABAYE2220))

6. Inorganic diphosphatase (PPA), EC 3.6.1.1
   H2O + Diphosphate -> H+ + 2 Phosphate  (cytosol)
   Genes: ABAYE3675

7. Polyphosphate kinase (PPK)
   ATP C10H12N5O13P3 + Phosphate <-> ADP C10H12N5O10P2 + Diphosphate  (cytosol)
   Genes: ABAYE2803

Genes: ABAYE3048, ABAYE3049, ABAYE3050, ABAYE3051, ABAYE3052, ABAYE3053, ABAYE3054, ABAYE3055, ABAYE3056, ABAYE3057, ABAYE3058, ABAYE3059, ABAYE3060, ABAYE0977, ABAYE1736, ABAYE0774, ABAYE0775, ABAYE0776, sdhB, ABAYE1385, ABAYE1386, ABAYE1387, ABAYE1388, ABAYE1389, ABAYE1636, ABAYE1637, ABAYE2219, ABAYE2220, ABAYE3675, ABAYE2803